Path2Models BMID000000141032: Purine metabolism
Organism: Ralstonia solanacearum (strain GMI1000)
101 reactions and 119 genes.
The model assigns no subsystems; reactions are grouped by the KEGG pathway of their KEGG reaction, so a group may be only a fragment of its pathway. Arrows are two-way because the pipeline did not curate directions.

1. ATP:pyruvate 2-O-phosphotransferase, EC 2.7.1.40
   pyruvate + ATP <-> H(+) + ADP + phosphoenolpyruvate  (intracellular)
   Genes: RSc0572 or RSp1448 or RSc1211 or RSc1421 or MetaCyc_GCVU_4957_MONOMER or MetaCyc_GCVU_575_MONOMER
   KEGG R00200

2. GTP:pyruvate 2-O-phosphotransferase, EC 2.7.1.40
   H(+) + pyruvate + GTP <-> H(+) + GDP(2-) + phosphoenolpyruvate  (intracellular)
   Genes: RSc0572 or RSp1448 or RSc1211
   KEGG R00430

3. 2'-Deoxyguanosine 5'-diphosphate:oxidized-thioredoxin 2'-oxidoreductase, EC 1.17.4.1
   thioredoxin + GDP(2-) <-> thioredoxin disulfide + H2O + dGDP  (intracellular)
   Genes: RSc0195 or RSc2804 or RSc2805
   KEGG R02019

4. ATP:dGMP phosphotransferase, EC 2.7.4.12, 2.7.4.8
   dGDP + ADP <-> ATP + dGMP(2-)  (intracellular)
   Genes: RSc2155
   KEGG R02090

5. 2'-Deoxyguanosine 5'-monophosphate phosphohydrolase, EC 3.1.3.2, 3.1.3.31, 3.1.3.5, 3.1.3.6, 3.6.1.11
   H2O + dGMP(2-) <-> 2'-deoxyguanosine + phosphate  (intracellular)
   Genes: RSc1204
   KEGG R01968

6. dGTP triphosphohydrolase, EC 3.1.5.1
   H2O + dGTP(3-) <-> H(+) + triphosphate(4-) + 2'-deoxyguanosine  (intracellular)
   Genes: RSc2968 or MetaCyc_GCVU_3017_MONOMER
   KEGG R01856

7. ATP:deoxyguanosine 5'-phosphotransferase, EC 2.7.1.113, 2.7.1.74
   H(+) + dGMP(2-) + ADP <-> ATP + 2'-deoxyguanosine  (intracellular)
   Genes: RSc1204 or MetaCyc_GCVU_2671_MONOMER
   KEGG R01967

8. Deoxyguanosine:orthophosphate ribosyltransferase, EC 2.4.2.1, 2.4.2.4
   guanine + 2-deoxy-alpha-D-ribose 1-phosphate(2-) <-> 2'-deoxyguanosine + phosphate  (intracellular)
   KEGG R01969

9. 2'-Deoxyguanosine 5'-triphosphate diphosphohydrolase, EC 3.5.4.25, 3.6.1.-, 3.6.1.19, 3.6.1.23, 3.6.1.55, 3.6.1.56
   H2O + dGTP(3-) <-> H(+) + diphosphate(3-) + dGMP(2-)  (intracellular)
   Genes: RSc2160
   KEGG R01855

10. 5-phosphoribosylamine:diphosphate phospho-alpha-D-ribosyltransferase (glutamate-amidating), EC 2.4.2.14
   H2O + L-glutamine zwitterion + 5-phosphoribosyl diphosphate <-> diphosphate(3-) + 5-phosphonato-D-ribosylaminium(1-) + L-glutamate  (intracellular)
   Genes: RSc1976 or MetaCyc_GCVU_2012_MONOMER
   KEGG R01072

11. Xanthosine-5'-phosphate:L-glutamine amido-ligase (AMP-forming), EC 6.3.4.1, 6.3.5.2
   H2O + 5'-xanthylate(2-) + ATP + L-glutamine zwitterion <-> 2 H(+) + diphosphate(3-) + GMP(3-) + AMP + L-glutamate  (intracellular)
   Genes: RSc0213 or RSc1158 or RSc1431 or MetaCyc_GCVU_214_MONOMER or MetaCyc_GCVU_1171_MONOMER or MetaCyc_GCVU_1453_MONOMER
   KEGG R01231

12. 5'-Phosphoribosylformylglycinamide:L-glutamine amido-ligase (ADP-forming), EC 6.3.5.3
   H2O + ATP + L-glutamine zwitterion + N(2)-formyl-N(1)-(5-phospho-D-ribosyl)glycinamide(2-) <-> H(+) + 2-(Formamido)-N1-(5-prime-phosphoribosyl)acetamidine + ADP + L-glutamate + phosphate  (intracellular)
   Genes: RSc1722 or MetaCyc_GCVU_1757_MONOMER
   KEGG R04463

13. 2-(Formamido)-N1-(5-phosphoribosyl)acetamidine cyclo-ligase (ADP-forming), EC 6.3.3.1
   H(+) + ATP + 2-(Formamido)-N1-(5-prime-phosphoribosyl)acetamidine <-> H(+) + 5-amino-1-(5-phosphonato-D-ribosyl)imidazol-3-ium + ADP + phosphate  (intracellular)
   Genes: RSc2623 or MetaCyc_GCVU_2665_MONOMER
   KEGG R04208

14. 5-amino-1-(5-phospho-D-ribosyl)imidazole:carbon-dioxide ligase (ADP-forming), EC 6.3.4.18
   2 H(+) + 5-carboxylatoamino-1-(5-O-phosphonato-D-ribosyl)imidazole(3-) + ADP + phosphate <-> ATP + 5-amino-1-(5-phosphonato-D-ribosyl)imidazol-3-ium + bicarbonate  (intracellular)
   Genes: RSc0576
   KEGG R07404

15. 1-(5-phospho-D-ribosyl)-5-amino-4-imidazolecarboxylate carboxy-lyase, EC 4.1.1.21
   2 H(+) + 5-amino-1-(5-phosphonato-D-ribosyl)imidazole-4-carboxylate <-> CO(2) + 5-amino-1-(5-phosphonato-D-ribosyl)imidazol-3-ium  (intracellular)
   Genes: MetaCyc_GCVU_578_MONOMER or MetaCyc_GCVU_579_MONOMER
   KEGG R04209

16. Urea amidohydrolase, EC 3.5.1.5
   2 H(+) + urea + H2O <-> CO(2) + 2 NH4(+)  (intracellular)
   Genes: RSc2032 or RSc2033 or RSc2035 or MetaCyc_GCVU_2068_MONOMER or MetaCyc_GCVU_2069_MONOMER or MetaCyc_GCVU_2071_MONOMER
   KEGG R00131

17. 2-oxo-4-hydroxy-4-carboxy-5-ureidoimidazoline decarboxylase, EC 4.1.1.-, 4.1.1.n1
   H(+) + 5-hydroxy-2-oxo-4-ureido-2,5-dihydro-1H-imidazole-5-carboxylate <-> CO(2) + Allantoin  (intracellular)
   Genes: RSc2121
   KEGG R06604, R06605

18. Allantoin amidohydrolase, EC 3.5.2.5
   H2O + Allantoin <-> H(+) + allantoate  (intracellular)
   KEGG R02424, R02425

19. Allantoate amidinohydrolase, EC 3.5.3.4
   H2O + allantoate <-> urea + (-)-ureidoglycolate  (intracellular)
   Genes: RSc3274 or MetaCyc_GCVU_3335_MONOMER
   KEGG R02422

20. ATP:carbamate phosphotransferase, EC 2.7.2.2
   2 H(+) + carbamoyl phosphate(2-) + ADP <-> CO(2) + NH4(+) + ATP  (intracellular)
   KEGG R00150

21. Deoxyadenosine aminohydrolase, EC 3.5.4.17, 3.5.4.4
   H(+) + H2O + 2'-deoxyadenosine <-> NH4(+) + 2'-deoxyinosine  (intracellular)
   Genes: RSc2098 or MetaCyc_GCVU_2135_MONOMER
   KEGG R02556

22. Deoxyinosine:orthophosphate ribosyltransferase, EC 2.4.2.1, 2.4.2.4
   hypoxanthine + 2-deoxy-alpha-D-ribose 1-phosphate(2-) <-> phosphate + 2'-deoxyinosine  (intracellular)
   KEGG R02748

23. Adenosine aminohydrolase, EC 3.5.4.4
   H(+) + H2O + adenosine <-> NH4(+) + inosine  (intracellular)
   Genes: RSc2098 or MetaCyc_GCVU_2135_MONOMER
   KEGG R01560

24. Inosine 5'-monophosphate phosphohydrolase, EC 3.1.3.1, 3.1.3.31, 3.1.3.5
   inosine + phosphate <-> IMP(2-) + H2O  (intracellular)
   Genes: RSc1204
   KEGG R01126

25. IMP:L-aspartate ligase (GDP-forming), EC 6.3.4.4
   H(+) + IMP(2-) + L-aspartate(1-) + GTP <-> 2 H(+) + GDP(2-) + N(6)-(1,2-dicarboxylatoethyl)-AMP(4-) + phosphate  (intracellular)
   Genes: RSc1226 or MetaCyc_GCVU_1246_MONOMER
   KEGG R01135

26. N6-(1,2-dicarboxyethyl)AMP AMP-lyase (fumarate-forming), EC 4.3.2.2
   AMP + fumarate(2-) <-> N(6)-(1,2-dicarboxylatoethyl)-AMP(4-)  (intracellular)
   Genes: RSc2720 or MetaCyc_GCVU_2762_MONOMER
   KEGG R01083

27. ATP:GMP phosphotransferase, EC 2.7.4.8
   H(+) + GMP(3-) + ATP <-> GDP(2-) + ADP  (intracellular)
   Genes: RSc2155 or MetaCyc_GCVU_2193_MONOMER
   KEGG R00332

28. guanosine-3',5'-bis(diphosphate) 3'-diphosphohydrolase, EC 3.1.7.2
   H(+) + guanosine 3',5'-bis(diphosphate) + H2O <-> diphosphate(3-) + GDP(2-)  (intracellular)
   Genes: RSc2153
   KEGG R00336

29. polyribonucleotide:phosphate guanylyltransferase, EC 2.7.7.8
   A 3'-phosphopolynucleotide + phosphate <-> GDP(2-) + A 3'-phosphopolynucleotide  (intracellular)
   Genes: RSc2067
   KEGG R00439

30. polyribonucleotide:phosphate adenylyltransferase, EC 2.7.7.8
   A 3'-phosphopolynucleotide + phosphate <-> A 3'-phosphopolynucleotide + ADP  (intracellular)
   Genes: RSc2067
   KEGG R00437

31. ATP:polynucleotide adenylyltransferase, EC 2.7.7.19, 2.7.7.48, 2.7.7.6
   ATP + A 3'-phosphopolynucleotide <-> diphosphate(3-) + A 3'-phosphopolynucleotide  (intracellular)
   Genes: RSc2154 or RSc2993 or RSc3033 or RSc3034
   KEGG R00435

32. GTP:RNA guanylyltransferase (DNA-directed), EC 2.7.7.48, 2.7.7.6
   A 3'-phosphopolynucleotide + GTP <-> diphosphate(3-) + A 3'-phosphopolynucleotide  (intracellular)
   Genes: RSc2154 or RSc2993 or RSc3033 or RSc3034
   KEGG R00441

33. Deoxyadenosine 5'-triphosphate:DNA deoxynucleotidyltransferase (DNA-directed), EC 2.7.7.7
   diphosphate(3-) + DNA <-> dATP + DNA  (intracellular)
   Genes: RSc1191 or RSc1785 or RSc1872 or RSc2205 or RSc2230 or RSc2414 or RSc2742 or RSc3441
   KEGG R00375

34. 2'-Deoxyadenosine 5'-triphosphate:oxydized-thioredoxin 2'-oxidoreductase, EC 1.17.4.2
   thioredoxin + ATP <-> thioredoxin disulfide + H2O + dATP  (intracellular)
   Genes: RSp0963
   KEGG R02014

35. ATP:dADP phosphotransferase, EC 2.7.4.6
   ATP + dADP <-> dATP + ADP  (intracellular)
   Genes: RSc1211 or RSc0572 or RSp1448 or MetaCyc_GCVU_1231_MONOMER
   KEGG R01137

36. dATP:pyruvate 2-O-phosphotransferase, EC 2.7.1.40
   pyruvate + dATP <-> H(+) + dADP + phosphoenolpyruvate  (intracellular)
   Genes: RSc0572 or RSp1448 or RSc1211
   KEGG R01138

37. 2'-Deoxyadenosine 5'-diphosphate:oxidized-thioredoxin 2'-oxidoreductase, EC 1.17.4.1
   thioredoxin + ADP <-> thioredoxin disulfide + H2O + dADP  (intracellular)
   Genes: RSc0195 or RSc2804 or RSc2805 or MetaCyc_GCVU_2846_MONOMER or MetaCyc_GCVU_2847_MONOMER
   KEGG R02017

38. ATP:dAMP phosphotransferase, EC 2.7.4.11, 2.7.4.3
   dADP + ADP <-> ATP + dAMP  (intracellular)
   Genes: RSc2533
   KEGG R01547

39. 2'-Deoxyadenosine 5'-monophosphate phosphohydrolase, EC 3.1.3.5
   H2O + dAMP <-> 2'-deoxyadenosine + phosphate  (intracellular)
   Genes: RSc1204
   KEGG R02088

40. ATP:deoxyadenosine 5'-phosphotransferase, EC 2.7.1.74, 2.7.1.76
   H(+) + dAMP + ADP <-> ATP + 2'-deoxyadenosine  (intracellular)
   Genes: RSc1204
   KEGG R02089

41. Deoxyadenosine:orthophosphate ribosyltransferase, EC 2.4.2.1, 2.4.2.4
   adenine + 2-deoxy-alpha-D-ribose 1-phosphate(2-) <-> 2'-deoxyadenosine + phosphate  (intracellular)
   KEGG R02557

42. 2'-Deoxyguanosine 5'-triphosphate:oxydized-thioredoxin 2'-oxidoreductase, EC 1.17.4.2
   thioredoxin + GTP <-> thioredoxin disulfide + H2O + dGTP(3-)  (intracellular)
   Genes: RSp0963
   KEGG R02020

43. ATP:dGDP phosphotransferase, EC 2.7.4.6
   H(+) + ATP + dGDP <-> dGTP(3-) + ADP  (intracellular)
   Genes: RSc1211 or RSc0572 or RSp1448 or MetaCyc_GCVU_1231_MONOMER
   KEGG R01857

44. Deoxyguanosine 5'-triphosphate:DNA deoxynucleotidyltransferase (DNA-directed), EC 2.7.7.7
   diphosphate(3-) + DNA <-> dGTP(3-) + DNA  (intracellular)
   Genes: RSc1191 or RSc1785 or RSc1872 or RSc2205 or RSc2230 or RSc2414 or RSc2742 or RSc3441
   KEGG R00376

45. dGTP:pyruvate 2-O-phosphotransferase, EC 2.7.1.40
   pyruvate + dGTP(3-) <-> H(+) + dGDP + phosphoenolpyruvate  (intracellular)
   Genes: RSc0572 or RSp1448 or RSc1211
   KEGG R01858

46. AMP:diphosphate phospho-D-ribosyltransferase, EC 2.4.2.7, 2.4.2.8
   adenine + 5-phosphoribosyl diphosphate <-> diphosphate(3-) + AMP  (intracellular)
   Genes: RSc0417 or MetaCyc_GCVU_419_MONOMER
   KEGG R00190

47. Xanthosine-5'-phosphate:ammonia ligase (AMP-forming), EC 6.3.4.1, 6.3.5.2
   2 H(+) + diphosphate(3-) + GMP(3-) + AMP <-> NH4(+) + 5'-xanthylate(2-) + ATP  (intracellular)
   Genes: RSc0213 or RSc1158 or RSc1431
   KEGG R01230

48. Guanine aminohydrolase, EC 3.5.4.3
   H(+) + H2O + guanine <-> NH4(+) + 9H-xanthine  (intracellular)
   Genes: RSc2099 or MetaCyc_GCVU_2136_MONOMER
   KEGG R01676

49. XMP:pyrophosphate phosphoribosyltransferase, EC 2.4.2.22, 2.4.2.8
   9H-xanthine + 5-phosphoribosyl diphosphate <-> diphosphate(3-) + 5'-xanthylate(2-)  (intracellular)
   Genes: RSc2812
   KEGG R02142

50. IMP:diphosphate phospho-D-ribosyltransferase, EC 2.4.2.8
   hypoxanthine + 5-phosphoribosyl diphosphate <-> diphosphate(3-) + IMP(2-)  (intracellular)
   Genes: RSc2812 or MetaCyc_GCVU_2854_MONOMER
   KEGG R01132

51. IMP:NAD+ oxidoreductase, EC 1.1.1.205
   H(+) + NADH(2-) + 5'-xanthylate(2-) <-> IMP(2-) + H2O + NAD(+)  (intracellular)
   Genes: RSc1429 or MetaCyc_GCVU_1451_MONOMER
   KEGG R01130

52. Inosine 5'-triphosphate pyrophosphohydrolase, EC 3.6.1.-, 3.6.1.19, 3.6.1.8
   H2O + ITP(3-) <-> H(+) + diphosphate(3-) + IMP(2-)  (intracellular)
   Genes: RSc2160
   KEGG R00720

53. IMP 1,2-hydrolase (decyclizing), EC 2.1.2.3, 3.5.4.10
   IMP(2-) + H2O <-> 5-formamido-1-(5-phospho-D-ribosyl)imidazole-4-carboxamide(2-)  (intracellular)
   Genes: RSc0504
   KEGG R01127

54. 10-Formyltetrahydrofolate:5'-phosphoribosyl-5-amino-4-imidazolecarboxamide formyltransferase, EC 2.1.2.3
   10-formyltetrahydrofolate(2-) + 5-amino-1-(5-phospho-D-ribosyl)imidazole-4-carboxamide(2-) <-> 5-formamido-1-(5-phospho-D-ribosyl)imidazole-4-carboxamide(2-) + (6S)-5,6,7,8-tetrahydrofolate  (intracellular)
   Genes: RSc0504 or RSc2454 or MetaCyc_GCVU_506_MONOMER
   KEGG R04560

55. 5-formaminoimidazole-4-carboxamide-1-beta-D-ribofuranosyl 5'-monophosphate synthetase, EC 6.3.4.-
   ATP + 5-amino-1-(5-phospho-D-ribosyl)imidazole-4-carboxamide(2-) + formate <-> 5-formamido-1-(5-phospho-D-ribosyl)imidazole-4-carboxamide(2-) + ADP + phosphate  (intracellular)
   Genes: RSc0504
   KEGG R06975

56. 10-Formyltetrahydrofolate:5'-phosphoribosylglycinamide formyltransferase, EC 2.1.2.2
   H(+) + N(2)-formyl-N(1)-(5-phospho-D-ribosyl)glycinamide(2-) + (6S)-5,6,7,8-tetrahydrofolate <-> 10-formyltetrahydrofolate(2-) + N(1)-(5-phospho-D-ribosyl)glycinamide(1-)  (intracellular)
   Genes: RSc2454 or RSc0504 or MetaCyc_GCVU_2496_MONOMER
   KEGG R04325

57. 5-Phospho-D-ribosylamine:glycine ligase (ADP-forming), EC 6.3.4.13
   H(+) + N(1)-(5-phospho-D-ribosyl)glycinamide(1-) + ADP + phosphate <-> glycine + ATP + 5-phosphonato-D-ribosylaminium(1-)  (intracellular)
   Genes: RSc2191 or MetaCyc_GCVU_2230_MONOMER
   KEGG R04144

58. 5'-Inosinate phosphoribohydrolase, EC 3.2.2.12
   hypoxanthine + D-ribose 5-phosphate <-> IMP(2-) + H2O  (intracellular)
   Genes: RSc2812
   KEGG R01128

59. GMP:diphosphate 5-phospho-alpha-D-ribosyltransferase, EC 2.4.2.22, 2.4.2.7, 2.4.2.8
   guanine + 5-phosphoribosyl diphosphate <-> diphosphate(3-) + GMP(3-)  (intracellular)
   Genes: RSc2812 or RSc0417 or MetaCyc_GCVU_2854_MONOMER
   KEGG R01229

60. Guanosine 5'-monophosphate phosphohydrolase, EC 3.1.3.1, 3.1.3.2, 3.1.3.25, 3.1.3.31, 3.1.3.5, 3.1.3.6, 3.6.1.11
   guanosine + phosphate <-> GMP(3-) + H2O  (intracellular)
   Genes: RSc1204
   KEGG R01227

61. GTP diphosphohydrolase (diphosphate-forming), EC 3.5.4.25, 3.6.1.19, 3.6.1.55, 3.6.1.8, 3.6.1.9
   H2O + GTP <-> H(+) + diphosphate(3-) + GMP(3-)  (intracellular)
   Genes: RSc2160
   KEGG R00426

62. ATP:sulfate adenylyltransferase, EC 2.7.7.4
   H(+) + ATP + sulfate <-> diphosphate(3-) + adenosine 5'-phosphosulfate  (intracellular)
   Genes: RSc2421 or RSc2422 or MetaCyc_GCVU_2462_MONOMER or MetaCyc_GCVU_2463_MONOMER
   KEGG R00529

63. ATP:adenylylsulfate 3'-phosphotransferase, EC 2.7.1.25
   H(+) + 3'-phosphoadenosine-5'-phosphosulfate + ADP <-> adenosine 5'-phosphosulfate + ATP  (intracellular)
   Genes: RSc3166 or RSp0166 or MetaCyc_GCVU_3669_MONOMER or MetaCyc_GCVU_3226_MONOMER
   KEGG R00509

64. XTP pyrophosphohydrolase, EC 3.6.1.-, 3.6.1.19
   H(+) + diphosphate(3-) + 5'-xanthylate(2-) <-> XTP(3-) + H2O  (intracellular)
   Genes: RSc2160
   KEGG R02720

65. 2'-Deoxyinosine-5'-triphosphate pyrophosphohydrolase, EC 3.6.1.-, 3.6.1.19
   dITP + H2O <-> H(+) + diphosphate(3-) + dIMP  (intracellular)
   Genes: RSc2160
   KEGG R03531

66. 1-(5'-Phosphoribosyl)-5-amino-4-imidazolecarboxamide:pyrophosphate phosphoribosyltransferase, EC 2.4.2.7
   5-phosphoribosyl diphosphate + 5-amino-4-imidazolecarboxyamide <-> diphosphate(3-) + 5-amino-1-(5-phospho-D-ribosyl)imidazole-4-carboxamide(2-)  (intracellular)
   Genes: RSc0417
   KEGG R04378

67. 1-(5'-Phosphoribosyl)-5-amino-4-(N-succinocarboxamide)-imidazole AMP-lyase, EC 4.3.2.2
   (2S)-2-[5-amino-1-(5-O-phosphonato-beta-D-ribosyl)imidazole-4-carboxamido]succinate <-> 5-amino-1-(5-phospho-D-ribosyl)imidazole-4-carboxamide(2-) + fumarate(2-)  (intracellular)
   Genes: RSc2720 or MetaCyc_GCVU_2762_MONOMER
   KEGG R04559

68. hypoxanthine:NAD+ oxidoreductase, EC 1.1.1.204, 1.17.1.4
   H2O + hypoxanthine + NAD(+) <-> H(+) + NADH(2-) + 9H-xanthine  (intracellular)
   Genes: RSc2095 or RSc2096 or MetaCyc_GCVU_2132_MONOMER or MetaCyc_GCVU_2133_MONOMER or MetaCyc_GCVU_2134_MONOMER
   KEGG R01768

69. xanthine:NAD+ oxidoreductase, EC 1.1.1.204, 1.17.1.4
   H(+) + NADH(2-) + 7,9-dihydro-1H-purine-2,6,8(3H)-trione <-> 9H-xanthine + H2O + NAD(+)  (intracellular)
   Genes: RSc2095 or RSc2096
   KEGG R02103

70. Xanthosine ribohydrolase, EC 3.2.2.1
   H2O + xanthosine <-> 9H-xanthine + beta-D-ribose  (intracellular)
   Genes: RSc2548
   KEGG R02143

71. Adenosine ribohydrolase, EC 3.2.2.1, 3.2.2.7, 3.2.2.8
   H2O + adenosine <-> adenine + beta-D-ribose  (intracellular)
   Genes: RSc2548
   KEGG R01245

72. Inosine ribohydrolase, EC 3.2.2.1, 3.2.2.2, 3.2.2.8
   H2O + inosine <-> hypoxanthine + beta-D-ribose  (intracellular)
   Genes: RSc2548
   KEGG R01770

73. Guanosine ribohydrolase, EC 3.2.2.1, 3.2.2.2, 3.2.2.8
   H2O + guanosine <-> guanine + beta-D-ribose  (intracellular)
   Genes: RSc2548
   KEGG R01677

74. guanosine:phosphate alpha-D-ribosyltransferase, EC 2.4.2.1, 2.4.2.15
   guanine + alpha-D-ribose 1-phosphate(2-) <-> guanosine + phosphate  (intracellular)
   KEGG R02147

75. Hypoxanthine:oxygen oxidoreductase, EC 1.17.1.4, 1.17.3.2, 1.2.3.11
   H2O + hypoxanthine + dioxygen <-> 9H-xanthine + hydrogen peroxide  (intracellular)
   Genes: RSc2095 or RSc2096
   KEGG R01769

76. Xanthine:oxygen oxidoreductase, EC 1.17.3.2
   hydrogen peroxide + 7,9-dihydro-1H-purine-2,6,8(3H)-trione <-> 9H-xanthine + H2O + dioxygen  (intracellular)
   Genes: RSc2095 or RSc2096
   KEGG R02107

77. Xanthosine:orthophosphate ribosyltransferase, EC 2.4.2.-, 2.4.2.1
   9H-xanthine + alpha-D-ribose 1-phosphate(2-) <-> xanthosine + phosphate  (intracellular)
   KEGG R02297

78. Xanthosine 5'-phosphate phosphohydrolase, EC 3.1.3.5
   H2O + 5'-xanthylate(2-) <-> xanthosine + phosphate  (intracellular)
   Genes: RSc1204
   KEGG R02719

79. inosine:phosphate alpha-D-ribosyltransferase, EC 2.4.2.1, 2.4.2.15, 2.4.2.44
   hypoxanthine + alpha-D-ribose 1-phosphate(2-) <-> inosine + phosphate  (intracellular)
   KEGG R01863

80. AMP phosphoribohydrolase, EC 3.2.2.4
   adenine + D-ribose 5-phosphate <-> AMP + H2O  (intracellular)
   Genes: RSp0214 or MetaCyc_GCVU_3717_MONOMER
   KEGG R00182

81. Adenosine:phosphate alpha-D-ribosyltransferase, EC 2.4.2.1, 2.4.2.28
   adenosine + phosphate <-> adenine + alpha-D-ribose 1-phosphate(2-)  (intracellular)
   Genes: RSc2548
   KEGG R01561

82. D-Ribose 1,5-phosphomutase, EC 5.4.2.2, 5.4.2.7
   alpha-D-ribose 1-phosphate(2-) <-> D-ribose 5-phosphate  (intracellular)
   Genes: RSc0691
   KEGG R01057

83. ATP:D-ribose-5-phosphate diphosphotransferase, EC 2.7.6.1
   H(+) + AMP + 5-phosphoribosyl diphosphate <-> ATP + D-ribose 5-phosphate  (intracellular)
   Genes: RSc0202 or RSc0395 or MetaCyc_GCVU_203_MONOMER or MetaCyc_GCVU_396_MONOMER
   KEGG R01049

84. ADP-ribose ribophosphohydrolase, EC 3.6.1.-, 3.6.1.13, 3.6.1.21, 3.6.1.53
   H2O + ADP-D-ribose <-> 2 H(+) + AMP + D-ribose 5-phosphate  (intracellular)
   Genes: RSc2047
   KEGG R01054

85. ATP:GDP phosphotransferase, EC 2.7.4.6, 2.7.4.8
   H(+) + GTP + ADP <-> ATP + GDP(2-)  (intracellular)
   Genes: RSc1211 or RSc0572 or RSp1448
   KEGG R00330

86. GTP phosphohydrolase, EC 3.6.1.15, 3.6.1.3, 3.6.1.5, 3.6.5.-, 3.6.5.1, 3.6.5.2, 3.6.5.3, 3.6.5.4, 3.6.5.5, 3.6.5.6, 3.6.5.n1
   H(+) + H2O + GTP <-> H(+) + GDP(2-) + phosphate  (intracellular)
   Genes: MetaCyc_GCVU_3070_MONOMER or MetaCyc_GCVU_3091_MONOMER or MetaCyc_GCVU_2862_MONOMER
   KEGG R00335

87. 1-(5-Phosphoribosyl)-5-amino-4-carboxyimidazole:L-aspartate ligase (ADP-forming), EC 6.3.2.6
   H(+) + (2S)-2-[5-amino-1-(5-O-phosphonato-beta-D-ribosyl)imidazole-4-carboxamido]succinate + ADP + phosphate <-> ATP + L-aspartate(1-) + 5-amino-1-(5-phosphonato-D-ribosyl)imidazole-4-carboxylate  (intracellular)
   Genes: RSc0574 or MetaCyc_GCVU_577_MONOMER
   KEGG R04591

88. 5-carboxyamino-1-(5-phospho-D-ribosyl)imidazole carboxymutase, EC 5.4.99.18
   5-amino-1-(5-phosphonato-D-ribosyl)imidazole-4-carboxylate <-> 5-carboxylatoamino-1-(5-O-phosphonato-D-ribosyl)imidazole(3-)  (intracellular)
   Genes: RSc0575
   KEGG R07405

89. ATP:ADP phosphatransferase, EC 2.4.2.12, 2.7.4.6, 3.6.4.10
   ATP + ADP <-> ATP + ADP  (intracellular)
   Genes: RSc1211 or RSc0572 or RSp1448
   KEGG R00124

90. ATP:AMP phosphotransferase, EC 2.7.4.3
   AMP + ATP <-> 2 ADP  (intracellular)
   Genes: RSc2533 or MetaCyc_GCVU_2575_MONOMER
   KEGG R00127

91. ATP:adenosine 5'-phosphotransferase, EC 2.7.1.20, 2.7.1.74
   H(+) + AMP + ADP <-> adenosine + ATP  (intracellular)
   Genes: RSc2791 or RSc1204
   KEGG R00185

92. Adenosine 5'-monophosphate phosphohydrolase, EC 3.1.3.1, 3.1.3.2, 3.1.3.31, 3.1.3.5, 3.1.3.6, 3.6.1.11, 3.6.1.5, 3.6.1.9
   adenosine + phosphate <-> AMP + H2O  (intracellular)
   Genes: RSc1204 or RSc2791
   KEGG R00183

93. ATP:IDP phosphotransferase, EC 2.7.4.6
   H(+) + ATP + IDP <-> ITP(3-) + ADP  (intracellular)
   Genes: RSc1211
   KEGG R00722

94. 5-hydroxyisourate amidohydrolase, EC 3.5.2.17
   H(+) + 5-hydroxy-2-oxo-4-ureido-2,5-dihydro-1H-imidazole-5-carboxylate <-> 5-hydroxyisouric acid + H2O  (intracellular)
   Genes: RSc2116
   KEGG R06601

95. guanosine 3'-diphosphate 5'-triphosphate 5'-phosphohydrolase, EC 3.6.1.11, 3.6.1.40
   2 H(+) + guanosine 3',5'-bis(diphosphate) + phosphate <-> H(+) + guanosine 3'-diphosphate 5'-triphosphate + H2O  (intracellular)
   Genes: RSc1537
   KEGG R03409

96. ATP:GTP 3'-diphosphotransferase, EC 2.7.6.5
   H(+) + AMP + guanosine 3'-diphosphate 5'-triphosphate <-> ATP + GTP  (intracellular)
   Genes: RSc1576 or RSc2153 or MetaCyc_GCVU_1604_MONOMER or MetaCyc_GCVU_2191_MONOMER
   KEGG R00429

97. P1,P4-bis(5'-adenosyl)-tetraphosphate nucleotidebisphosphohydrolase, EC 3.6.1.41
   2 H(+) + 2 ADP <-> P(1),P(4)-bis(5'-adenosyl) tetraphosphate(4-) + H2O  (intracellular)
   Genes: RSc0681 or MetaCyc_GCVU_684_MONOMER
   KEGG R00125

98. 2',3'-Cyclic GMP 3'-nucleotidohydrolase, EC 3.1.4.16
   H2O + 2',3'-cyclic GMP <-> H(+) + 3'-GMP  (intracellular)
   Genes: RSc3363
   KEGG R05135

99. 2',3'-Cyclic AMP 3'-nucleotidohydrolase, EC 3.1.4.16
   H2O + 2',3'-cyclic AMP <-> H(+) + 3'-AMP  (intracellular)
   Genes: RSc3363
   KEGG R03537

100. ATP:dIDP phosphotransferase, EC 2.7.4.6
   dIDP + ATP <-> dITP + ADP  (intracellular)
   Genes: RSc1211
   KEGG R03530

101. ATP phosphohydrolase, EC 3.6.3.6
   H2O + ATP <-> H(+) + ADP + phosphate  (intracellular)
   Genes: MetaCyc_GCVU_2275_MONOMER or MetaCyc_GCVU_1997_MONOMER
   KEGG R00086

Genes: RSc0572, RSp1448, RSc1211, RSc1421, MetaCyc_GCVU_4957_MONOMER, MetaCyc_GCVU_575_MONOMER, RSc0202, RSc0395, MetaCyc_GCVU_203_MONOMER, MetaCyc_GCVU_396_MONOMER, RSc0691, RSc0195, RSc2804, RSc2805, RSc1976, MetaCyc_GCVU_2012_MONOMER, RSc2191, MetaCyc_GCVU_2230_MONOMER, RSc2454, RSc0504, MetaCyc_GCVU_2496_MONOMER, RSc2623, MetaCyc_GCVU_2665_MONOMER, MetaCyc_GCVU_506_MONOMER, RSc2720, MetaCyc_GCVU_2762_MONOMER, RSc0574, MetaCyc_GCVU_577_MONOMER, RSc2067, RSc2154, RSc2993, RSc3033, RSc3034, RSp0963, RSc1191, RSc1785, RSc1872, RSc2205, RSc2230, RSc2414, RSc2742, RSc3441, MetaCyc_GCVU_1231_MONOMER, MetaCyc_GCVU_2846_MONOMER, MetaCyc_GCVU_2847_MONOMER, RSc2533, MetaCyc_GCVU_2575_MONOMER, RSc1226, MetaCyc_GCVU_1246_MONOMER, RSc1204, RSc2791, RSc0417, MetaCyc_GCVU_419_MONOMER, RSc2098, MetaCyc_GCVU_2135_MONOMER, RSp0214, MetaCyc_GCVU_3717_MONOMER, RSc2548, RSc1429, MetaCyc_GCVU_1451_MONOMER, RSc0213, RSc1158, RSc1431, MetaCyc_GCVU_214_MONOMER, MetaCyc_GCVU_1171_MONOMER, MetaCyc_GCVU_1453_MONOMER, RSc2812, MetaCyc_GCVU_2854_MONOMER, RSc2155, MetaCyc_GCVU_2193_MONOMER, RSc2099, MetaCyc_GCVU_2136_MONOMER, RSc3274, MetaCyc_GCVU_3335_MONOMER, RSc2032, RSc2033, RSc2035, MetaCyc_GCVU_2068_MONOMER, MetaCyc_GCVU_2069_MONOMER, MetaCyc_GCVU_2071_MONOMER, RSc2116, RSc2153, RSc1537, RSc1576, MetaCyc_GCVU_1604_MONOMER, MetaCyc_GCVU_2191_MONOMER, RSc0681, MetaCyc_GCVU_684_MONOMER, RSc2421, RSc2422, MetaCyc_GCVU_2462_MONOMER, MetaCyc_GCVU_2463_MONOMER, RSc3166, RSp0166, MetaCyc_GCVU_3669_MONOMER, MetaCyc_GCVU_3226_MONOMER, RSc2095, RSc2096, MetaCyc_GCVU_2132_MONOMER, MetaCyc_GCVU_2133_MONOMER, MetaCyc_GCVU_2134_MONOMER, RSc1722, MetaCyc_GCVU_1757_MONOMER, RSc2160, RSc3363, RSc2968, MetaCyc_GCVU_3017_MONOMER, RSc2047, RSc0576, RSc0575, RSc2121, MetaCyc_GCVU_2671_MONOMER, MetaCyc_GCVU_578_MONOMER, MetaCyc_GCVU_579_MONOMER, MetaCyc_GCVU_3070_MONOMER, MetaCyc_GCVU_3091_MONOMER, MetaCyc_GCVU_2862_MONOMER, MetaCyc_GCVU_2275_MONOMER, MetaCyc_GCVU_1997_MONOMER